Phenylalanine metabolism - Actinomyces sp. zg-332
KEGG pathway actm00360
Organism: Actinomyces sp. zg-332 (Prokaryotes > Bacteria > Actinomycetota > Actinomyces)
Derived from the reference map by orthology, which does not show that the pathway is active here.
Class: Metabolism > Amino acid metabolism

## Reactions
  trans-Cinnamate => cis-3-(3-Carboxyethenyl)-3,5-cyclohexadiene-1,2-diol. trans-Cinnamate + Oxygen + NADH + H+ <=> cis-3-(3-Carboxyethenyl)-3,5-cyclohexadiene-1,2-diol + NAD+ (R06783, EC 1.14.12.19). Catalysed by 3-phenylpropionate/trans-cinnamate dioxygenase ferredoxin component: HCQ94_02480.
  Phenylpropanoate => cis-3-(Carboxy-ethyl)-3,5-cyclo-hexadiene-1,2-diol. Phenylpropanoate + Oxygen + NADH + H+ <=> cis-3-(Carboxy-ethyl)-3,5-cyclo-hexadiene-1,2-diol + NAD+ (R06782, EC 1.14.12.19). Catalysed by 3-phenylpropionate/trans-cinnamate dioxygenase ferredoxin component: HCQ94_02480.
  Phenylpyruvate <=> L-Phenylalanine. L-Phenylalanine + 2-Oxoglutarate <=> Phenylpyruvate + L-Glutamate (R00694, EC 2.6.1.1). Catalysed by aspartate aminotransferase: HCQ94_05380.
  2-Phenylacetamide => Phenylacetic acid. 2-Phenylacetamide + H2O <=> Phenylacetic acid + Ammonia (R02540, EC 3.5.1.4). Catalysed by amidase: HCQ94_04140.
